One subsystem of SRR9275217.asm1 (Gibbons-Lab/2021_microbiome_course_data), a genome-scale metabolic model of an organism or community that the file does not name: 11 reactions and 8 genes.
The model file names no subsystems; reactions are grouped by the subsystem or pathway that their identifiers have in BiGG, VMH, KEGG or MetaCyc, so a group may be only a fragment of its pathway.

1. D-alanine-D-alanine dipeptidase, EC 3.4.13.22
   D-Alanyl-D-alanine + H2O → 2 D-Alanine  (cytosol)
   Genes: k141_423_72

2. D alanine D alanine dipeptidase, EC 3.4.13.22
   D-Alanyl-D-alanine + H2O → 2 D-Alanine  (periplasm)

3. Murein D,D-endopeptidase (murein3px4p) (periplasm)
   H2O + Two disacharide linked murein units, tripeptide crosslinked tetrapeptide (A2pm->D-ala) (middle of chain) → Two linked disacharide tetrapeptide and tripeptide murein units (uncrosslinked, middle of chain)  (periplasm)

4. Murein lytic transglycosylase (murein4p3p) (periplasm)
   Two linked disacharide tetrapeptide and tripeptide murein units (uncrosslinked, middle of chain) → N-Acetyl-D-glucosamine(anhydrous)N-Acetylmuramyl-tripeptide + N-Acetyl-D-glucosamine(anhydrous)N-Acetylmuramyl-tetrapeptide  (periplasm)

5. N-Acetyl-D-glucosamine(anhydrous)N-Acetylmuramyl-tripeptide amidase (periplasm)
   N-Acetyl-D-glucosamine(anhydrous)N-Acetylmuramyl-tripeptide + H2O → L-alanine-D-glutamate-meso-2,6-diaminoheptanedioate + N-Acetyl-D-glucosamine(anhydrous)N-Acetylmuramic acid  (periplasm)

6. Tripeptide (LalaDgluMdap) transport via ABC system (periplasm)
   L-alanine-D-glutamate-meso-2,6-diaminoheptanedioate [periplasm] + ATP [cytosol] + H2O [cytosol] → L-alanine-D-glutamate-meso-2,6-diaminoheptanedioate [cytosol] + ADP [cytosol] + H+ [cytosol] + Phosphate [cytosol]
   Genes: k141_409_100 or (k141_409_100 and k141_628_58) or (k141_409_100 and k141_409_62 and k141_460_34) or (k141_409_100 and k141_460_34 and k141_628_58) or (k141_409_100 and k141_628_57 and k141_628_58) or (k141_460_34 and k141_628_58 and k141_628_61)

7. UDP-N-acetylmuramate:L-alanyl-gamma-D-glutamyl-meso-diaminopimelate ligase
   L-alanine-D-glutamate-meso-2,6-diaminoheptanedioate + ATP + UDP-N-acetylmuramate → ADP + H+ + Phosphate + UDP-N-acetylmuramoyl-L-alanyl-D-gamma-glutamyl-meso-2,6-diaminopimelate  (cytosol)
   Genes: k141_122_34

8. N-Acetyl-D-glucosamine(anhydrous)N-Acetylmuramyl-tetrapeptide amidase (periplasm)
   N-Acetyl-D-glucosamine(anhydrous)N-Acetylmuramyl-tetrapeptide + H2O → L-alanine-D-glutamate-meso-2,6-diaminoheptanedioate-D-alanine + N-Acetyl-D-glucosamine(anhydrous)N-Acetylmuramic acid  (periplasm)

9. Tetrapeptide (LalaDgluMdapDala) transport via ABC system (periplasm)
   L-alanine-D-glutamate-meso-2,6-diaminoheptanedioate-D-alanine [periplasm] + ATP [cytosol] + H2O [cytosol] → L-alanine-D-glutamate-meso-2,6-diaminoheptanedioate-D-alanine [cytosol] + ADP [cytosol] + H+ [cytosol] + Phosphate [cytosol]
   Genes: k141_409_100 or (k141_409_100 and k141_628_58) or (k141_409_100 and k141_409_62 and k141_628_57) or (k141_409_100 and k141_628_57 and k141_628_58) or (k141_628_57 and k141_628_58 and k141_628_61)

10. UDP-N-acetylmuramate:L-alanyl-gamma-D-glutamyl-meso-diaminopimelate-D-alanine ligase
   L-alanine-D-glutamate-meso-2,6-diaminoheptanedioate-D-alanine + ATP + UDP-N-acetylmuramate → ADP + H+ + Phosphate + UDP-N-acetylmuramoyl-L-alanyl-D-gamma-glutamyl-meso-2,6-diaminopimelate-D-alanine  (cytosol)
   Genes: k141_122_34

11. UDP-N-acetylmuramoyl-L-alanyl-D-gamma-glutamyl-meso-2,6-diaminopimelate-D-alanine L,D-carboxypeptidase
   H2O + UDP-N-acetylmuramoyl-L-alanyl-D-gamma-glutamyl-meso-2,6-diaminopimelate-D-alanine → D-Alanine + UDP-N-acetylmuramoyl-L-alanyl-D-gamma-glutamyl-meso-2,6-diaminopimelate  (cytosol)

Subsystem: Murein Recycling